Biosynthesis of nucleotide sugars - Pseudonocardia alni
KEGG pathway palq01250
Organism: Pseudonocardia alni (Prokaryotes > Bacteria > Actinomycetota > Pseudonocardia)
Genes are placed on KEGG's reference pathway by orthology. The organism may not use every step.
Only part of this genome's gene assignments is listed here.
Class: Pathway map

UDP-MurNAc biosynthesis, Fru-6P => UDP-MurNAc (module M00995, complete in this genome)
1) D-Fructose 6-phosphate => D-Glucosamine 6-phosphate. L-Glutamine + D-Fructose 6-phosphate <=> L-Glutamate + D-Glucosamine 6-phosphate (R00768, EC 2.6.1.16). Catalysed by glutamine---fructose-6-phosphate transaminase (isomerizing): glmS (PaSha_15275), glmS (PaSha_19100).
2) D-Glucosamine 6-phosphate => alpha-D-Glucosamine 1-phosphate. Reaction R02060.
3) alpha-D-Glucosamine 1-phosphate => N-Acetyl-alpha-D-glucosamine 1-phosphate. Acetyl-CoA + alpha-D-Glucosamine 1-phosphate <=> CoA + N-Acetyl-alpha-D-glucosamine 1-phosphate (R05332, EC 2.3.1.157). Catalysed by bifunctional UDP-N-acetylglucosamine pyrophosphorylase / glucosamine-1-phosphate N-acetyltransferase: glmU (PaSha_06890).
4) N-Acetyl-alpha-D-glucosamine 1-phosphate => UDP-N-acetyl-alpha-D-glucosamine. UTP + N-Acetyl-alpha-D-glucosamine 1-phosphate <=> Diphosphate + UDP-N-acetyl-alpha-D-glucosamine (R00416, EC 2.7.7.23). Catalysed by bifunctional UDP-N-acetylglucosamine pyrophosphorylase / glucosamine-1-phosphate N-acetyltransferase: glmU.
5) UDP-N-acetyl-alpha-D-glucosamine => UDP-N-acetyl-3-(1-carboxyvinyl)-D-glucosamine. Phosphoenolpyruvate + UDP-N-acetyl-alpha-D-glucosamine <=> UDP-N-acetyl-3-(1-carboxyvinyl)-D-glucosamine + Orthophosphate (R00660, EC 2.5.1.7). Catalysed by UDP-N-acetylglucosamine 1-carboxyvinyltransferase: murA (PaSha_16605).
6) UDP-N-acetyl-3-(1-carboxyvinyl)-D-glucosamine => UDP-N-acetylmuramate. Reaction R03191 or R03192.

dTDP-L-Rha biosynthesis, Glc-1P => dTDP-L-Rha (module M00793, complete in this genome)
1) D-Glucose 1-phosphate => dTDP-glucose. Reaction R02328.
2) dTDP-glucose => dTDP-4-oxo-6-deoxy-D-glucose. dTDP-glucose <=> dTDP-4-oxo-6-deoxy-D-glucose + H2O (R06513, EC 4.2.1.46). Catalysed by dTDP-glucose 4,6-dehydratase: rfbB (PaSha_17490).
3) dTDP-4-oxo-6-deoxy-D-glucose => dTDP-4-dehydro-beta-L-rhamnose. Reaction R06514.
4) dTDP-4-dehydro-beta-L-rhamnose => dTDP-L-rhamnose. dTDP-L-rhamnose + NADP+ <=> dTDP-4-dehydro-beta-L-rhamnose + NADPH + H+ (R02777, EC 1.1.1.133). Catalysed by dTDP-4-dehydrorhamnose reductase: rfbD (PaSha_17485).

GDP-Man biosynthesis, Fru-6P => GDP-Man (module M01000, complete in this genome)
1) D-Fructose 6-phosphate <=> D-Mannose 6-phosphate. Reaction R00772.
2) D-Mannose 6-phosphate <=> D-Mannose 1-phosphate (R01818, EC 5.4.2.8). Catalysed by phosphomannomutase: PaSha_15950.
3) D-Mannose 1-phosphate => GDP-mannose. GTP + D-Mannose 1-phosphate <=> Diphosphate + GDP-mannose (R00885, EC 2.7.7.13). Catalysed by mannose-1-phosphate guanylyltransferase: PaSha_15905.

Further reactions
* UDP-N-acetyl-alpha-D-glucosamine => UDP-2-acetamido-2,6-dideoxy-beta-L-arabino-hexos-4-ulose. UDP-N-acetyl-alpha-D-glucosamine <=> UDP-2-acetamido-2,6-dideoxy-beta-L-arabino-hexos-4-ulose + H2O (R09697, EC 4.2.1.115). Catalysed by UDP-N-acetylglucosamine 4,6-dehydratase: pseB (PaSha_10105).
* dTDP-4-oxo-6-deoxy-D-glucose => dTDP-3,4-dioxo-2,6-dideoxy-D-glucose. dTDP-4-oxo-6-deoxy-D-glucose <=> dTDP-3,4-dioxo-2,6-dideoxy-D-glucose + H2O (R05518, EC 4.2.1.159). Catalysed by dTDP-4-dehydro-6-deoxy-alpha-D-glucopyranose 2,3-dehydratase: PaSha_27245.
* alpha-D-Glucose 6-phosphate => D-Glucose 1-phosphate. D-Glucose 1-phosphate <=> alpha-D-Glucose 6-phosphate (R00959, EC 5.4.2.2). Catalysed by phosphoglucomutase: PaSha_24340.
* alpha-D-Galactose => alpha-D-Galactose 1-phosphate. ATP + alpha-D-Galactose <=> ADP + alpha-D-Galactose 1-phosphate (R01092, EC 2.7.1.6). Catalysed by galactokinase: galK (PaSha_24475).
* D-Glucose 1-phosphate => ADP-glucose. ATP + D-Glucose 1-phosphate <=> Diphosphate + ADP-glucose (R00948, EC 2.7.7.27). Catalysed by glucose-1-phosphate adenylyltransferase: glgC (PaSha_06060).
* dTDP-6-deoxy-beta-L-talose <=> dTDP-L-rhamnose (R10279, EC 5.1.3.25). Catalysed by dTDP-L-rhamnose 4-epimerase: PaSha_09340.
* alpha-D-Glucose 6-phosphate <=> D-Fructose 6-phosphate (R13199, EC 5.3.1.9). Catalysed by glucose-6-phosphate isomerase: pgi (PaSha_20930).

Modules complete in this genome
* UDP-Glc biosynthesis, Glc => UDP-Glc (M00549)
* UDP-Gal biosynthesis, Gal => UDP-Gal (M00554)
* dTDP-L-Rha biosynthesis, Glc-1P => dTDP-L-Rha (M00793)
* UDP-GlcNAc biosynthesis, prokaryotes, Fru-6P => UDP-GlcNAc (M00909)
* UDP-MurNAc biosynthesis, Fru-6P => UDP-MurNAc (M00995)
* GDP-Man biosynthesis, Fru-6P => GDP-Man (M01000)
